One subsystem of iCTH665 (maranasgroup/iCTH669), a genome-scale metabolic model of an organism or community that the file does not name: 4 reactions and 4 genes.
The model file names no subsystems; reactions are grouped by the subsystem or pathway that their identifiers have in BiGG, VMH, KEGG or MetaCyc, so a group may be only a fragment of its pathway.

reaction | equation | compartment | EC | gene rule | PMID
meso-2,6-diaminoheptanedioate:NADP+ oxidoreductase (deaminating) | L-2-Amino-6-oxopimelate + H plus c + NADPH_c + NH3_c → meso 2 6 Diaminopimelate c + H2O_c + NADP_c | cytosol | 1.4.1.16 | GenBank_diaminopimelate_dehydrogenase_Clo1313_1295 | -
L-2,3,4,5-tetrahydrodipicolinate N2-acetyltransferase | Acetyl CoA c + H2O_c + tetrahydrodipicolinate_c → CoA_c + L 2 Acetamido 6 oxopimelate c | cytosol | 2.3.1.89 | - | -
E N-acetyl-L,L-diaminopimelate aminotransferase | L Glutamate c + L 2 Acetamido 6 oxopimelate c → 2 Oxoglutarate c + N acetyl LL 2 6 diaminopimelate c | cytosol | 2.6.1.- | GenBank_aminotransferase_class_I_and_II_Clo1313_1858 | -
Dihydrodipicolinate reductase (NADH) | Dihydrodipicolinate_c + H plus c + NADH_c ⇌ NAD_c + tetrahydrodipicolinate_c | cytosol | 1.17.1.8 | GenBank_dihydrodipicolinate_reductase_Clo1313_1253 or GenBank_dihydrodipicolinate_reductase_Clo1313_1090 | -

Genes: GenBank_diaminopimelate_dehydrogenase_Clo1313_1295, GenBank_dihydrodipicolinate_reductase_Clo1313_1253, GenBank_dihydrodipicolinate_reductase_Clo1313_1090, GenBank_aminotransferase_class_I_and_II_Clo1313_1858

Subsystem: Lysine biosynthesis